Transport [c, m] in Saccharomyces cerevisiae S288C
Subsystem of The Consensus Genome-Scale Metabolic Model of Yeast (hongzhonglu/digital_cell_course), a genome-scale metabolic model of Saccharomyces cerevisiae S288C. It holds 100 reactions and 20 genes.

1. 3-hexaprenyl-4,5-dihydroxybenzoate transport (r_1100)
   3-hexaprenyl-4,5-dihydroxybenzoic acid [cytoplasm] <=> 3-hexaprenyl-4,5-dihydroxybenzoic acid [mitochondrion]
   Evidence: PMID 11583838
   MetaNetX MNXR94863

2. ADP/ATP transporter (r_1110)
   ADP [cytoplasm] + ATP [mitochondrion] <=> ADP [mitochondrion] + ATP [cytoplasm]
   Genes: PET9 [YBL030C] or AAC3 [YBR085W] or AAC1 [YMR056C]
   Evidence: PMID 22672422, 7003152, 14998997
   KEGG R00124; MetaNetX MNXR96123

3. coenzyme A transport (r_1129)
   CoA [cytoplasm] => CoA [mitochondrion]
   Genes: LEU5 [YHR002W]
   Evidence: PMID 11158296
   MetaNetX MNXR96815

4. D-lactate transport (r_1137)
   (R)-lactate [cytoplasm] + H+ [cytoplasm] => (R)-lactate [mitochondrion] + H+ [mitochondrion]
   Evidence: PMID 14871487
   MetaNetX MNXR97838

5. D-lactate/pyruvate antiport (r_1138)
   (R)-lactate [cytoplasm] + pyruvate [mitochondrion] <=> (R)-lactate [mitochondrion] + pyruvate [cytoplasm]
   Evidence: PMID 14871487
   MetaNetX MNXR97839

6. iron (II) transport (r_1179)
   iron(2+) [cytoplasm] => iron(2+) [mitochondrion]
   Genes: MRS3 [YJL133W] or MRS4 [YKR052C]
   Evidence: PMID 9660806
   MetaNetX MNXR99505

7. isopentenyl diphosphate transport (r_1182)
   isopentenyl diphosphate [cytoplasm] <=> isopentenyl diphosphate [mitochondrion]
   Evidence: PMID 11583838
   MetaNetX MNXR100876

8. L-glutamate transport (r_1194)
   L-glutamate [cytoplasm] => L-glutamate [mitochondrion]
   Genes: AGC1 [YPR021C]
   Evidence: PMID 14622413
   MetaNetX MNXR100301

9. ornithine transport (r_1237)
   H+ [cytoplasm] + ornithine [mitochondrion] => H+ [mitochondrion] + ornithine [cytoplasm]
   Genes: ORT1 [YOR130C]
   Evidence: PMID 10428783
   MetaNetX MNXR102225

10. pentaprenyl diphosphate transport (r_1242)
   pentaprenyl diphosphate [cytoplasm] <=> pentaprenyl diphosphate [mitochondrion]
   Evidence: PMID 11583838
   MetaNetX MNXR102483

11. S-adenosyl-L-methionine transport (r_1256)
   S-adenosyl-L-methionine [cytoplasm] <=> S-adenosyl-L-methionine [mitochondrion]
   Genes: PET8 [YNL003C]
   Evidence: PMID 14609944
   MetaNetX MNXR95809

12. succinate-fumarate transport (r_1265)
   fumarate [mitochondrion] + succinate [cytoplasm] => fumarate [cytoplasm] + succinate [mitochondrion]
   Genes: SFC1 [YJR095W]
   Evidence: PMID 9395087
   MetaNetX MNXR104633

13. 2-dehydro-3-deoxy-D-arabino-heptonate7-phohsphate transport (r_1567)
   7-phospho-2-dehydro-3-deoxy-D-arabino-heptonic acid [cytoplasm] <=> 7-phospho-2-dehydro-3-deoxy-D-arabino-heptonic acid [mitochondrion]
   MetaNetX MNXR94782

14. 2-dehydropantoate transport (r_1568)
   2-dehydropantoate [cytoplasm] <=> 2-dehydropantoate [mitochondrion]
   MetaNetX MNXR94793

15. 2-isopropylmalate transport (r_1574)
   2-isopropylmalate [cytoplasm] <=> 2-isopropylmalate [mitochondrion]
   Genes: OAC1 [YKL120W]

16. 2-methyl-1-butanol transport (r_1576)
   2-methylbutanol [cytoplasm] <=> 2-methylbutanol [mitochondrion]
   MetaNetX MNXR94810

17. 2-methylbutanal transport (r_1579)
   2-methylbutanal [cytoplasm] <=> 2-methylbutanal [mitochondrion]
   MetaNetX MNXR94809

18. 2-methylpropanal transport (r_1583)
   isobutyraldehyde [cytoplasm] <=> isobutyraldehyde [mitochondrion]
   MetaNetX MNXR94812

19. 2-oxobutanoate transporter (r_1585)
   2-oxobutanoate [cytoplasm] <=> 2-oxobutanoate [mitochondrion]
   Genes: AQR1 [YNL065W] or JEN1 [YKL217W]
   MetaNetX MNXR94814

20. 2-phenylethanol transport (r_1591)
   2-phenylethanol [mitochondrion] <=> 2-phenylethanol [cytoplasm]
   MetaNetX MNXR94828

21. 3-carboxy-4-methyl-2-oxopentanoate transport (r_1595)
   (2S)-2-isopropyl-3-oxosuccinate [cytoplasm] <=> (2S)-2-isopropyl-3-oxosuccinate [mitochondrion]
   MetaNetX MNXR94859

22. 3-methyl-2-oxopentanoate transport (r_1596)
   (S)-3-methyl-2-oxopentanoate [cytoplasm] <=> (S)-3-methyl-2-oxopentanoate [mitochondrion]
   MetaNetX MNXR94926

23. 3-methylbutanal transport (r_1600)
   3-methylbutanal [cytoplasm] <=> 3-methylbutanal [mitochondrion]
   MetaNetX MNXR137944
   Note: MetaNetX ID curated (PR #220)

24. 3-octaprenyl-4-hydroxybenzoate transport (r_1601)
   3-hexaprenyl-4-hydroxybenzoic acid [cytoplasm] <=> 3-hexaprenyl-4-hydroxybenzoic acid [mitochondrion]
   MetaNetX MNXR94966

25. 4-aminobenzoate transport (r_1606)
   4-aminobenzoate [cytoplasm] <=> 4-aminobenzoate [mitochondrion]
   MetaNetX MNXR94995

26. 4-aminobutanal transport (r_1607)
   4-aminobutanal [cytoplasm] <=> 4-aminobutanal [mitochondrion]
   MetaNetX MNXR94992

27. 4-aminobutyrate transport (r_1608)
   gamma-aminobutyrate [cytoplasm] <=> gamma-aminobutyrate [mitochondrion]
   MetaNetX MNXR94993

28. 4-hydroxy-2-oxoglutarate transport (r_1609)
   4-hydroxy-2-oxoglutarate [cytoplasm] <=> 4-hydroxy-2-oxoglutarate [mitochondrion]
   MetaNetX MNXR95001

29. 4-hydroxybenzoate transport (r_1611)
   4-hydroxybenzoate [cytoplasm] <=> 4-hydroxybenzoate [mitochondrion]
   MetaNetX MNXR95013

30. 5-aminolevulinate transport (r_1622)
   5-aminolevulinate [cytoplasm] <=> 5-aminolevulinate [mitochondrion]
   MetaNetX MNXR95062

31. acetaldehyde transport (r_1632)
   acetaldehyde [mitochondrion] <=> acetaldehyde [cytoplasm]
   MetaNetX MNXR95212

32. adenine transport (r_1640)
   adenine [cytoplasm] <=> adenine [mitochondrion]
   MetaNetX MNXR95445

33. CO2 transport (r_1696)
   CO2 [cytoplasm] <=> CO2 [mitochondrion]
   MetaNetX MNXR96810

34. D-erythrose 4-phosphate transport (r_1708)
   D-erythrose 4-phosphate [cytoplasm] <=> D-erythrose 4-phosphate [mitochondrion]
   MetaNetX MNXR97843

35. dhnpt transport (r_1738)
   7,8-dihydroneopterin [cytoplasm] <=> 7,8-dihydroneopterin [mitochondrion]

36. dihydrofolate transport (r_1743)
   dihydrofolic acid [cytoplasm] <=> dihydrofolic acid [mitochondrion]
   MetaNetX MNXR97404

37. dihydropteroate transport (r_1745)
   7,8-dihydropteroate [cytoplasm] <=> 7,8-dihydropteroate [mitochondrion]
   MetaNetX MNXR142733
   Note: MetaNetX ID curated (PR #220)

38. dihydroxyacetone phosphate transport (r_1746)
   dihydroxyacetone phosphate [mitochondrion] <=> dihydroxyacetone phosphate [cytoplasm]
   Evidence: PMID 22672422
   MetaNetX MNXR97366

39. ethanol transport, mitochondrial (r_1763)
   ethanol [cytoplasm] <=> ethanol [mitochondrion]
   MetaNetX MNXR97980

40. farnesyl diphosphate transport (r_1766)
   farnesyl diphosphate [cytoplasm] <=> farnesyl diphosphate [mitochondrion]
   MetaNetX MNXR99646

41. formate transport (r_1794)
   formate [mitochondrion] => formate [cytoplasm]
   MetaNetX MNXR99620

42. glycerol-3-phosphate shuttle (r_1809)
   glycerol 3-phosphate [cytoplasm] <=> glycerol 3-phosphate [mitochondrion]
   Evidence: PMID 22672422
   MetaNetX MNXR100308

43. glycine transport (r_1811)
   L-glycine [cytoplasm] <=> L-glycine [mitochondrion]
   Genes: YMC1 [YPR058W]
   MetaNetX MNXR100371

44. glycoaldehyde transport (r_1812)
   glycolaldehyde [cytoplasm] <=> glycolaldehyde [mitochondrion]
   MetaNetX MNXR100061

45. guanine transport (r_1819)
   guanine [cytoplasm] <=> guanine [mitochondrion]
   MetaNetX MNXR100465

46. guanosine transport (r_1822)
   guanosine [cytoplasm] => guanosine [mitochondrion]
   MetaNetX MNXR100433

47. hydroxymethylglutaryl-CoA transport (r_1840)
   3-hydroxy-3-methylglutaryl-CoA [cytoplasm] <=> 3-hydroxy-3-methylglutaryl-CoA [mitochondrion]
   MetaNetX MNXR100661

48. indole-3-acetaldehyde transport (r_1844)
   indol-3-ylacetaldehyde [cytoplasm] <=> indol-3-ylacetaldehyde [mitochondrion]
   MetaNetX MNXR100791

49. indole-3-acetate transport (r_1846)
   indole-3-acetate [cytoplasm] <=> indole-3-acetate [mitochondrion]
   MetaNetX MNXR100833

50. isoamyl alcohol transport (r_1864)
   isoamylol [cytoplasm] <=> isoamylol [mitochondrion]
   MetaNetX MNXR100775

51. isobutyl alcohol transport (r_1869)
   isobutanol [cytoplasm] <=> isobutanol [mitochondrion]
   MetaNetX MNXR100780

52. L-alanine transport (r_1874)
   L-alanine [mitochondrion] => L-alanine [cytoplasm]
   MetaNetX MNXR95706

53. L-erythro-4-hydroxyglutamate transport (r_1884)
   erythro-4-hydroxy-L-glutamic acid [cytoplasm] <=> erythro-4-hydroxy-L-glutamic acid [mitochondrion]
   MetaNetX MNXR97841

54. L-isoleucine transport (r_1898)
   L-isoleucine [mitochondrion] => L-isoleucine [cytoplasm]
   MetaNetX MNXR100824

55. L-proline transport (r_1905)
   L-proline [cytoplasm] <=> L-proline [mitochondrion]
   MetaNetX MNXR103213

56. NH3 transport (r_1965)
   ammonium [cytoplasm] <=> ammonium [mitochondrion]
   MetaNetX MNXR101950

57. O2 transport (r_1978)
   oxygen [cytoplasm] <=> oxygen [mitochondrion]
   MetaNetX MNXR102090

58. panthetheine 4'-phosphate transport (r_1996)
   pantetheine 4'-phosphate [cytoplasm] <=> pantetheine 4'-phosphate [mitochondrion]
   MetaNetX MNXR102344

59. phenylacetaldehyde transport (r_2003)
   phenylacetaldehyde [cytoplasm] <=> phenylacetaldehyde [mitochondrion]
   MetaNetX MNXR102312

60. phenylalanine transport (r_2004)
   L-phenylalanine [cytoplasm] => L-phenylalanine [mitochondrion]
   MetaNetX MNXR102637

61. protoporphyrinogen IX transport (r_2022)
   protoporphyrinogen [cytoplasm] <=> protoporphyrinogen [mitochondrion]
   MetaNetX MNXR103127

62. PRPP transport (r_2023)
   PRPP [cytoplasm] <=> PRPP [mitochondrion]
   MetaNetX MNXR103216

63. pyrophosphate transport (r_2032)
   diphosphate [cytoplasm] <=> diphosphate [mitochondrion]
   MetaNetX MNXR103112

64. quinolinate transport (r_2036)
   quinolinate [cytoplasm] <=> quinolinate [mitochondrion]
   MetaNetX MNXR103401

65. riboflavin transport (r_2039)
   riboflavin [cytoplasm] => riboflavin [mitochondrion]
   MetaNetX MNXR104033

66. S-adenosyl-L-homocysteine transport (r_2042)
   S-adenosyl-L-homocysteine [cytoplasm] <=> S-adenosyl-L-homocysteine [mitochondrion]
   MetaNetX MNXR95626

67. serine transport (r_2045)
   L-serine [cytoplasm] <=> L-serine [mitochondrion]
   Genes: GNP1 [YDR508C]
   MetaNetX MNXR104354

68. tryptophan transport (r_2082)
   L-tryptophan [cytoplasm] => L-tryptophan [mitochondrion]
   MetaNetX MNXR104949

69. tryptophol transport (r_2085)
   tryptophol [cytoplasm] <=> tryptophol [mitochondrion]
   MetaNetX MNXR100834

70. tyrosine transport (r_2086)
   L-tyrosine [cytoplasm] => L-tyrosine [mitochondrion]
   MetaNetX MNXR105002

71. valine transport (r_2093)
   L-valine [cytoplasm] <=> L-valine [mitochondrion]
   MetaNetX MNXR105190

72. water diffusion (r_2096)
   H2O [cytoplasm] <=> H2O [mitochondrion]
   MetaNetX MNXR98641

73. proton leak (r_2129)
   H+ [cytoplasm] => H+ [mitochondrion]
   Evidence: PMID 22672422
   MetaNetX MNXR100765

74. heme a transport (r_4040)
   heme a [mitochondrion] <=> heme a [cytoplasm]

75. Iron-sulfur clusters transporter ATM1, mitochondrial (r_4337)
   ATP [mitochondrion] + H2O [mitochondrion] + porphyrin [mitochondrion] <=> ADP [mitochondrion] + H+ [mitochondrion] + phosphate [mitochondrion] + porphyrin [cytoplasm]
   Genes: ATM1 [YMR301C]
   Note: added after new annotation (PR #142)

76. N-acetyl-L-glutamate transport (r_4476)
   N-acetyl-L-glutamate [cytoplasm] <=> N-acetyl-L-glutamate [mitochondrion]
   Note: added after the Biolog update (PR #149); N-acetyl-L-glutamate_N Source

77. nicotinate transport (r_4605)
   H+ [cytoplasm] + nicotinate [cytoplasm] <=> H+ [mitochondrion] + nicotinate [mitochondrion]
   MetaNetX MNXR101858
   Note: added after Gapfilling (PR #185); seed:rxn12806; unknown transporter

78. propionyl-CoA transport (r_4608)
   ATP [cytoplasm] + H2O [cytoplasm] + propionyl-CoA [cytoplasm] => ADP [mitochondrion] + H+ [mitochondrion] + phosphate [mitochondrion] + propionyl-CoA [mitochondrion]
   MetaNetX MNXR106312
   Note: added after Gapfilling (PR #185); unknown transporter

79. oleate transport (r_4613)
   oleate [cytoplasm] <=> oleate [mitochondrion]
   MetaNetX MNXR99110
   Note: added after Gapfilling (PR #185); rhea:33655; unknown transporter

80. L-glutamine transport (r_4615)
   L-glutamine [cytoplasm] <=> L-glutamine [mitochondrion]
   MetaNetX MNXR100259
   Note: added after Gapfilling (PR #185); seed:rxn08625; unknown transporter

81. O-acetyl-L-serine transport (r_4621)
   O-acetyl-L-serine [cytoplasm] <=> O-acetyl-L-serine [mitochondrion]
   MetaNetX MNXR95416
   Note: added after Gapfilling (PR #185); rhea:29659;unknown transporter

82. hydrogen sulfide transport (r_4622)
   hydrogen sulfide [cytoplasm] <=> hydrogen sulfide [mitochondrion]
   MetaNetX MNXR100494
   Note: added after Gapfilling (PR #185); seed:rxn08689; unknown transporter

83. L-cysteinylglycine transport (r_4623)
   H+ [cytoplasm] + L-cysteinylglycine [cytoplasm] <=> H+ [mitochondrion] + L-cysteinylglycine [mitochondrion]
   MetaNetX MNXR97002
   Note: added after Gapfilling (PR #185); seed:rxn05529; unknown transporter

84. thiosulfate transport (r_4625)
   thiosulfate [cytoplasm] <=> thiosulfate [mitochondrion]
   MetaNetX MNXR104966
   Note: added after Gapfilling (PR #185); rhea:32807; unknown transporter

85. sulphite transport (r_4626)
   sulphite [cytoplasm] <=> sulphite [mitochondrion]
   MetaNetX MNXR104460
   Note: added after Gapfilling (PR #185); seed:rxn09260; unknown transporter

86. ethyl hexanoate transport, mitochondrial (r_4634)
   ethyl hexanoate [mitochondrion] <=> ethyl hexanoate [cytoplasm]
   Note: added for FA ester pathways (PR #190)

87. ethyl octanoate transport, mitochondrial (r_4635)
   ethyl octanoate [mitochondrion] <=> ethyl octanoate [cytoplasm]
   Note: added for FA ester pathways (PR #190)

88. ethyl butanoate transport, mitochondrial (r_4636)
   ethyl butanoate [mitochondrion] <=> ethyl butanoate [cytoplasm]
   Note: added for FA ester pathways (PR #190)

89. hexyl acetate transport, mitochondrial (r_4637)
   hexyl acetate [mitochondrion] => hexyl acetate [cytoplasm]
   Note: added for FA ester pathways (PR #190)

90. ethyl decanoate transport, mitochondrial (r_4638)
   ethyl decanoate [mitochondrion] => ethyl decanoate [cytoplasm]
   Note: added for FA ester pathways (PR #190)

91. ethyl acetate transport, mitochondrial (r_4650)
   ethyl acetate [mitochondrion] => ethyl acetate [cytoplasm]
   Note: added for FA ester pathways (PR #190)

92. 1-propyl alcohol transport, mitochondrial (r_4655)
   propanol [mitochondrion] <=> propanol [cytoplasm]
   Note: added for FA ester pathways (PR #190)

93. methionol transport, mitochondrial (r_4664)
   methionol [mitochondrion] <=> methionol [cytoplasm]
   Note: added for FA ester pathways (PR #190)

94. tyrosol transport, mitochondrial (r_4673)
   tyrosol [mitochondrion] <=> tyrosol [cytoplasm]
   Note: added for FA ester pathways (PR #190)

95. ethyl propionate transport, mitochondrial (r_4697)
   ethyl propionate [mitochondrion] <=> ethyl propionate [cytoplasm]
   Note: added for FA ester pathways (PR #190)

96. polyphosphate transport, c-m (r_4745)
   H+ [cytoplasm] + polyphosphate [cytoplasm] <=> H+ [mitochondrion] + polyphosphate [mitochondrion]
   Note: Volatile esters and polyphosphate curation (PR #337)

97. 2-oxoadipate and 2-oxoglutarate transport (r_1099)
   2-oxoadipic acid [mitochondrion] + 2-oxoglutarate [cytoplasm] <=> 2-oxoadipic acid [cytoplasm] + 2-oxoglutarate [mitochondrion]
   Genes: ODC2 [YOR222W] or ODC1 [YPL134C]
   Evidence: PMID 16844075, 11013234
   MetaNetX MNXR94819

98. AKG transporter, mitochonrial (r_1112)
   2-oxoglutarate [cytoplasm] + citrate [mitochondrion] <=> 2-oxoglutarate [mitochondrion] + citrate [cytoplasm]
   Genes: YHM2 [YMR241W]
   Evidence: PMID 20371607
   MetaNetX MNXR95654

99. oxoglutarate/malate exchange (r_2132)
   (S)-malate [cytoplasm] + 2-oxoglutarate [mitochondrion] => (S)-malate [mitochondrion] + 2-oxoglutarate [cytoplasm]
   Genes: ODC2 [YOR222W] or ODC1 [YPL134C]
   Evidence: PMID 16844075
   MetaNetX MNXR95659

100. citrate transport (r_1127)
   citrate [cytoplasm] + phosphoenolpyruvate [mitochondrion] <=> citrate [mitochondrion] + phosphoenolpyruvate [cytoplasm]
   Genes: CTP1 [YBR291C]
   MetaNetX MNXR96754

Genes: ODC2, ODC1, PET9, AAC3, AAC1, YHM2, CTP1, LEU5, MRS3, MRS4, AGC1, ORT1, PET8, SFC1, OAC1, AQR1, JEN1, YMC1, GNP1, ATM1